Path2Models BMID000000141472: Phosphonate and phosphinate metabolism
Organism: Listeria monocytogenes serotype 4a (strain HCC23)
2 reactions and 2 genes.
The model assigns no subsystems; reactions are grouped by the KEGG pathway of their KEGG reaction, so a group may be only a fragment of its pathway. Arrows are two-way because the pipeline did not curate directions.

- H2O + hydrogen phosphonatoacetate(2-) <-> H(+) + acetate + phosphate in the intracellular. Phosphonoacetate phosphonohydrolase (EC 3.11.1.2), encoded by LMHCC_2266.
- H(+) + CoA + N-acetyl demethylphosphinothricin <-> acetyl-CoA(4-) + demethyl-phosphinothricin in the intracellular. acetyl-CoA:demethylphosphinothricin N-acetyltransferase (EC 2.3.1.-), encoded by LMHCC_1169.

Genes: LMHCC_2266, LMHCC_1169